Model Exported from COBRA Toolbox (Rimmi-K/chkn26): Propanoate metabolism
Organism: an organism or community that the file does not name
9 reactions and 7 genes.
The model file names no subsystems; reactions are grouped by the subsystem or pathway that their identifiers have in BiGG, VMH, KEGG or MetaCyc, so a group may be only a fragment of its pathway.

1. methylmalonate-semialdehyde dehydrogenase (malonic semialdehyde), mitochondrial (MMSAD3m), EC 1.2.1.18
   CoA + 3-oxopropanoate + NAD+ → Acetyl-CoA + CO2 + NADH  (mitochondria)
   Genes: G_423345 [ALDH6A1]

2. 2-Hydroxybutyrate:NAD+ oxidoreductase (2HBO), EC 1.1.1.27
   2-Hydroxybutyrate + NAD+ ⇌ 2-Oxobutanoate + H+ + NADH  (cytosol)
   Genes: G_373997 [LDHB] and G_396221 [LDHA]

3. Propanoate:CoA ligase (AMP-forming) Propanoate metabolism EC:6.2.1.1 EC:6.2.1.17 (r0318)
   ATP + H+ + propionate → Propinol adenylate + Diphosphate  (cytosol)
   Genes: G_419158 [ACSS2]

4. Propinol adenylate:CoA ligase (AMP-forming) Propanoate metabolism EC:6.2.1.17 EC:6.2.1.1 (r0220)
   Propinol adenylate + CoA → AMP + H+ + Propanoyl-CoA  (cytosol)
   Genes: G_419158 [ACSS2]

5. Propanoate:CoA ligase (AMP-forming) Propanoate metabolism EC:6.2.1.1 EC:6.2.1.17 (r0319)
   ATP + H+ + propionate → Propinol adenylate + Diphosphate  (mitochondria)
   Genes: G_416714 [ACSS1A] or G_417875 [ACSS3]

6. Propinol adenylate:CoA ligase (AMP-forming) Propanoate metabolism EC:6.2.1.17 (r0221)
   Propinol adenylate + CoA → AMP + H+ + Propanoyl-CoA  (mitochondria)
   Genes: G_416714 [ACSS1A] or G_417875 [ACSS3]

7. acetyl-CoA synthase (propionate) (ACS2), EC 6.2.1.17
   ATP + CoA + propionate → AMP + Propanoyl-CoA + Diphosphate  (cytosol)
   Genes: G_419158 [ACSS2]

8. Acetoacetyl-CoA:acetate CoA-transferase (AACOAT), EC 6.2.1.16
   acetoacetate + ATP + CoA → Acetoacetyl-CoA + AMP + Diphosphate  (cytosol)
   Genes: G_416811 [AACS]

9. Acetoacetate decarboxylation (irreversible), mitochondrial (ADCim), EC 4.1.1.4
   acetoacetate + H+ → Acetone + CO2  (mitochondria)

Genes: G_423345, G_373997, G_396221, G_419158, G_416714, G_417875, G_416811